A KEGG organism pathway
Organism: Cobetia sp. D5 (Prokaryotes > Bacteria > other Gammaproteobacteria > Cobetia)
Projected from a reference pathway through KEGG orthologs, so not all of it need apply to this organism.
Only part of this genome's gene assignments is listed here.

Reaction sequence 1 (genes listed for only part of it)
(1) Betaine => N,N-Dimethylglycine. Reaction R13016.
(2) N,N-Dimethylglycine => Sarcosine. N,N-Dimethylglycine + 2 Oxidized ferredoxin + H2O <=> Sarcosine + Formaldehyde + 2 Reduced ferredoxin + 2 H+ (R13028, EC 1.5.7.3). Catalysed by N,N-dimethylglycine/sarcosine dehydrogenase: dgcA (U0O11_02105).
(3) Sarcosine => Glycine. Sarcosine + H2O + Oxygen <=> Glycine + Formaldehyde + Hydrogen peroxide (R00610, EC 1.5.3.1). Catalysed by sarcosine oxidase, subunit delta: U0O11_02220; sarcosine oxidase, subunit gamma: soxG (U0O11_02230). Alternatively: Sarcosine + Tetrahydrofolate + Oxygen <=> Glycine + 5,10-Methylenetetrahydrofolate + Hydrogen peroxide (R12967, EC 1.5.3.24). Catalysed by sarcosine oxidase, subunit delta: U0O11_02220; sarcosine oxidase, subunit gamma: soxG. Alternatively: Sarcosine + 2 Oxidized ferredoxin + H2O <=> Glycine + Formaldehyde + 2 Reduced ferredoxin + 2 H+ (R13029, EC 1.5.7.3). Catalysed by N,N-dimethylglycine/sarcosine dehydrogenase: dgcA.
(4) Glycine <=> L-Serine. 5,10-Methylenetetrahydrofolate + Glycine + H2O <=> Tetrahydrofolate + L-Serine (R00945, EC 2.1.2.1). Catalysed by glycine hydroxymethyltransferase: glyA (U0O11_02210), glyA (U0O11_13120).
(5) L-Serine => Pyruvate. Reaction R00220.

Reaction sequence 2
(1) 3-Phospho-D-glycerate <=> 3-Phosphonooxypyruvate. 3-Phospho-D-glycerate + NAD+ <=> 3-Phosphonooxypyruvate + NADH + H+ (R01513, EC 1.1.1.95). Catalysed by D-3-phosphoglycerate dehydrogenase / 2-oxoglutarate reductase: U0O11_11005.
(2) 3-Phosphonooxypyruvate <=> O-Phospho-L-serine. O-Phospho-L-serine + 2-Oxoglutarate <=> 3-Phosphonooxypyruvate + L-Glutamate (R04173, EC 2.6.1.52). Catalysed by phosphoserine aminotransferase: serC (U0O11_13540).
(3) O-Phospho-L-serine => L-Serine. O-Phospho-L-serine + H2O <=> L-Serine + Orthophosphate (R00582, EC 3.1.3.3). Catalysed by phosphoserine phosphatase: serB (U0O11_05245).

Reaction sequence 3 (genes listed for only part of it)
(1) L-Aspartate => 4-Phospho-L-aspartate. Reaction R00480.
(2) 4-Phospho-L-aspartate => L-Aspartate 4-semialdehyde. L-Aspartate 4-semialdehyde + Orthophosphate + NADP+ <=> 4-Phospho-L-aspartate + NADPH + H+ (R02291, EC 1.2.1.11). Catalysed by aspartate-semialdehyde dehydrogenase: asd (U0O11_05050).
(3) L-Aspartate 4-semialdehyde => L-2,4-Diaminobutanoate. L-Glutamate + L-Aspartate 4-semialdehyde <=> 2-Oxoglutarate + L-2,4-Diaminobutanoate (R06977, EC 2.6.1.76). Catalysed by diaminobutyrate-2-oxoglutarate transaminase: ectB (U0O11_08600).
(4) L-2,4-Diaminobutanoate => N(gamma)-Acetyldiaminobutyrate. L-2,4-Diaminobutanoate + Acetyl-CoA <=> N(gamma)-Acetyldiaminobutyrate + CoA (R06978, EC 2.3.1.178). Catalysed by L-2,4-diaminobutyric acid acetyltransferase: ectA (U0O11_08605).
(5) N(gamma)-Acetyldiaminobutyrate => Ectoine. Reaction R06979.

Reaction sequence 4 (genes listed for only part of it)
(1) Ectoine => N(alpha)-Acetyl-L-2,4-diaminobutyrate. Ectoine + H2O <=> N(alpha)-Acetyl-L-2,4-diaminobutyrate (R09800, EC 3.5.4.44). Catalysed by ectoine hydrolase: doeA (U0O11_14215).
(2) N(alpha)-Acetyl-L-2,4-diaminobutyrate => L-2,4-Diaminobutanoate. N(alpha)-Acetyl-L-2,4-diaminobutyrate + H2O <=> L-2,4-Diaminobutanoate + Acetate (R09801, EC 3.5.1.125). Catalysed by N2-acetyl-L-2,4-diaminobutanoate deacetylase: doeB (U0O11_14210).
(3) L-2,4-Diaminobutanoate => L-Aspartate 4-semialdehyde. Reaction R06977 (ectB), as in step 3 of reaction sequence 3.
(4) L-Aspartate 4-semialdehyde => L-Aspartate. Reaction R09805.

Reaction sequence 5 (genes listed for only part of it)
(1) Glycine + Lipoylprotein <=> [Protein]-S8-aminomethyldihydrolipoyllysine + CO2 (R03425, EC 1.4.4.2). Catalysed by glycine cleavage system P protein (glycine dehydrogenase): gcvP (U0O11_05850).
(2) [Protein]-S8-aminomethyldihydrolipoyllysine + Tetrahydrofolate => Dihydrolipoylprotein + 5,10-Methylenetetrahydrofolate + Ammonia. Reaction R04125.
(3) Dihydrolipoylprotein => Lipoylprotein. Dihydrolipoylprotein + NAD+ <=> Lipoylprotein + NADH + H+ (R03815, EC 1.8.1.4). Catalysed by dihydrolipoyl dehydrogenase: lpdA (U0O11_02535), U0O11_05770.
(4) From the substrate of step 2: Glycine + Tetrahydrofolate => Ammonia + 5,10-Methylenetetrahydrofolate. Glycine + Tetrahydrofolate + NAD+ <=> 5,10-Methylenetetrahydrofolate + Ammonia + CO2 + NADH + H+ (R01221, EC 1.4.1.27). Catalysed by glycine cleavage system P protein (glycine dehydrogenase): gcvP; dihydrolipoyl dehydrogenase: lpdA, U0O11_05770; glycine cleavage system H protein: gcvH (U0O11_05855).

Further reactions
O-Phospho-L-homoserine => L-Threonine. O-Phospho-L-homoserine + H2O <=> L-Threonine + Orthophosphate (R01466, EC 4.2.3.1). Catalysed by threonine synthase: thrC (U0O11_16070).
Choline => Betaine aldehyde. Choline + Acceptor <=> Betaine aldehyde + Reduced acceptor (R01025, EC 1.1.99.1). Catalysed by choline dehydrogenase: betA (U0O11_03130).
Ectoine => 5-Hydroxyectoine. Ectoine + 2-Oxoglutarate + Oxygen <=> 5-Hydroxyectoine + Succinate + CO2 (R08050, EC 1.14.11.55). Catalysed by ectoine hydroxylase: thpD (U0O11_01055).
5-Hydroxyectoine <=> (2S,3S)-2-Acetamido-3-hydroxy-4-aminobutyrate. 5-Hydroxyectoine + H2O <=> (2S,3S)-2-Acetamido-3-hydroxy-4-aminobutyrate (R13638, EC 3.5.4.44). Catalysed by ectoine hydrolase: doeA.
(2S,3S)-2-Acetamido-3-hydroxy-4-aminobutyrate => 4-Amino-L-allothreonine. (2S,3S)-2-Acetamido-3-hydroxy-4-aminobutyrate + H2O <=> 4-Amino-L-allothreonine + Acetate (R13639, EC 3.5.1.125). Catalysed by N2-acetyl-L-2,4-diaminobutanoate deacetylase: doeB.
Glycine <=> L-2-Amino-3-oxobutanoic acid. Acetyl-CoA + Glycine <=> CoA + L-2-Amino-3-oxobutanoic acid (R00371, EC 2.3.1.29). Catalysed by glycine C-acetyltransferase: U0O11_10135.
L-Threonine => L-2-Amino-3-oxobutanoic acid. L-Threonine + NAD+ <=> L-2-Amino-3-oxobutanoic acid + NADH + H+ (R01465, EC 1.1.1.103). Catalysed by threonine 3-dehydrogenase: tdh (U0O11_10140).
D-Serine <=> Pyruvate. D-Serine <=> Pyruvate + Ammonia (R00221, EC 4.3.1.18). Catalysed by D-serine dehydratase: U0O11_05760.
L-Serine => Phosphatidylserine. CDP-diacylglycerol + L-Serine <=> CMP + Phosphatidylserine (R01800, EC 2.7.8.8). Catalysed by CDP-diacylglycerol---serine O-phosphatidyltransferase: pssA (U0O11_16325).
L-Serine => L-Tryptophan. L-Serine + Indoleglycerol phosphate <=> L-Tryptophan + D-Glyceraldehyde 3-phosphate + H2O (R02722, EC 4.2.1.20). Catalysed by tryptophan synthase alpha chain: trpA (U0O11_05135).
D-Glycerate => 2-Phospho-D-glycerate. D-Glycerate + ATP <=> 2-Phospho-D-glycerate + ADP (R08572, EC 2.7.1.165). Catalysed by glycerate 2-kinase: U0O11_11895.
2-Phospho-D-glycerate <=> 3-Phospho-D-glycerate (R01518, EC 5.4.2.12). Catalysed by 2,3-bisphosphoglycerate-independent phosphoglycerate mutase: gpmI (U0O11_00170).

This pathway is Glycine, serine and threonine metabolism - Cobetia sp. D5.
KEGG pathway cobd00260
Class: Metabolism > Amino acid metabolism

Modules complete in this genome
Serine biosynthesis, glycerate-3P => serine (M00020)
Ectoine biosynthesis, aspartate => ectoine (M00033)
Betaine degradation, bacteria, betaine => pyruvate (M00975)
Ectoine degradation, ectoine => aspartate (M00919)
